One subsystem of FNEF8-bin_25_2_model_KBase_model (celawson87/reverseEcology), a genome-scale metabolic model of an organism or community that the file does not name: 17 reactions and 24 genes.
The model file names no subsystems; reactions are grouped by the subsystem or pathway that their identifiers have in BiGG, VMH, KEGG or MetaCyc, so a group may be only a fragment of its pathway.

- H2O + 2-Oxoglutaramate ⇌ NH3 + 2-Oxoglutarate in the cytosol_0. 2-Oxoglutaramate amidohydrolase (EC 3.5.1.-, 3.5.1.111, 3.5.1.3), encoded by FNEF8-bin_25_2.CDS.7830.
- H2O + NAD + L-Glutamate ⇌ NADH + NH3 + 2-Oxoglutarate + H+ in the cytosol_0. L-Glutamate:NAD+ oxidoreductase (deaminating) (EC 1.4.1.2, 1.4.1.3, 1.4.1.4), encoded by FNEF8-bin_25_2.CDS.6888.
- H2O + NADP + L-Glutamate ⇌ NADPH + NH3 + 2-Oxoglutarate + H+ in the cytosol_0. L-Glutamate:NADP+ oxidoreductase (deaminating) (EC 1.4.1.3, 1.4.1.4), encoded by FNEF8-bin_25_2.CDS.6888 or FNEF8-bin_25_2.CDS.8789.
- 2-Oxoglutarate + L-Aspartate ⇌ L-Glutamate + Oxaloacetate in the cytosol_0. L-Aspartate:2-oxoglutarate aminotransferase (EC 2.6.1.1), encoded by FNEF8-bin_25_2.CDS.7296 or FNEF8-bin_25_2.CDS.9074 or FNEF8-bin_25_2.CDS.5971.
- L-Glutamine + D-fructose-6-phosphate ⇌ L-Glutamate + D-Glucosamine phosphate in the cytosol_0. L glutamine D fructose 6 phosphate isomerase deaminating (EC 2.6.1.16), encoded by FNEF8-bin_25_2.CDS.5980.
- 2 H2O + NAD + 1-Pyrroline-5-carboxylate ⇌ NADH + L-Glutamate + H+ in the cytosol_0. S 1 pyrroline 5 carboxylate NAD oxidoreductase (EC 1.5.1.12), encoded by FNEF8-bin_25_2.CDS.6809.
- ATP + NH3 + L-Glutamate → ADP + Phosphate + L-Glutamine + H+ in the cytosol_0. L-Glutamate:ammonia ligase (ADP-forming) (EC 6.3.1.2), encoded by FNEF8-bin_25_2.CDS.9809.
- H2O + ATP + L-Aspartate + L-Glutamine → PPi + AMP + L-Glutamate + 2 H+ + L-Asparagine in the cytosol_0. L-aspartate:L-glutamine amido-ligase (AMP-forming) (EC 6.3.5.4), encoded by FNEF8-bin_25_2.CDS.8424 or FNEF8-bin_25_2.CDS.6493 or FNEF8-bin_25_2.CDS.6566 or FNEF8-bin_25_2.CDS.8989 or FNEF8-bin_25_2.CDS.9541.
- NADP + 2 L-Glutamate ⇌ NADPH + 2-Oxoglutarate + L-Glutamine + H+ in the cytosol_0. L-Glutamate:NADP+ oxidoreductase (transaminating) (EC 1.4.1.13), encoded by (FNEF8-bin_25_2.CDS.7036) and (FNEF8-bin_25_2.CDS.7035).
- H2O + L-Glutamine → NH3 + L-Glutamate in the cytosol_0. L-Glutamine amidohydrolase (EC 3.5.1.2, 3.5.1.38, 6.3.5.4), encoded by FNEF8-bin_25_2.CDS.6837.
- H2O + L-Asparagine → NH3 + L-Aspartate in the cytosol_0. L-Asparagine amidohydrolase (EC 3.5.1.1, 3.5.1.38), encoded by FNEF8-bin_25_2.CDS.7861.
- ATP + L-Aspartate + Citrulline ⇌ PPi + AMP + 2 H+ + L-Argininosuccinate in the cytosol_0. L-Citrulline:L-aspartate ligase (AMP-forming) (EC 6.3.4.5), encoded by FNEF8-bin_25_2.CDS.7019.
- L-Argininosuccinate ⇌ L-Arginine + Fumarate in the cytosol_0. 2 Nomega L argininosuccinate arginine lyase fumarate forming (EC 4.3.2.1), encoded by FNEF8-bin_25_2.CDS.7011.
- L-Aspartate ⇌ NH3 + Fumarate in the cytosol_0. L-Aspartate ammonia-lyase (EC 3.5.1.38, 4.3.1.1), encoded by FNEF8-bin_25_2.CDS.9013.
- H2O + 2-Oxosuccinamate ⇌ NH3 + Oxaloacetate in the cytosol_0. 2-Oxosuccinamate amidohydrolase (EC 3.5.1.-, 3.5.1.3), encoded by FNEF8-bin_25_2.CDS.7830.
- H2O + 2 ATP + CO2 + NH3 ⇌ 2 ADP + Phosphate + 3 H+ + Carbamoylphosphate in the cytosol_0. Carbon dioxide ammonia ligase ADP forming carbamate phosphorylating (EC 6.3.4.16, 6.3.4.16-), encoded by FNEF8-bin_25_2.CDS.6946.
- H2O + NAD + L-Alanine ⇌ NADH + NH3 + Pyruvate + H+ in the cytosol_0. L-Alanine:NAD+ oxidoreductase (deaminating) (EC 1.4.1.1), encoded by FNEF8-bin_25_2.CDS.9439 or FNEF8-bin_25_2.CDS.7895.

Subsystem: Alanine, aspartate and glutamate metabolism